Valine, leucine, and isoleucine metabolism in Staphylococcus caprae C87
Subsystem of AGORA2 Staphylococcus caprae C87, a genome-scale metabolic model of Staphylococcus caprae C87, version 2.01. It holds 38 reactions and 24 genes.

1. (S)-2-methylbutanoyl-CoA:enzyme N6-(dihydrolipoyl)lysine S-(2-methylbutanoyl)transferase, EC 2.3.1.168
   2-methylbutanoyl-CoA(4-) + dihydrolipoamide <=> S-(2-Methylbutanoyl)-dihydrolipoamide + Coenzyme A  (cytosol)
   Genes: g.1456.peg.2252

2. 3-methylbutanoyl-CoA:enzyme N6-(dihydrolipoyl)lysine, EC 2.3.1.168
   dihydrolipoamide + Isovaleryl-CoA <=> S-(2-Methylbutanoyl)-dihydrolipoamide + Coenzyme A  (cytosol)
   Genes: g.1456.peg.2252

3. LPAMMBT2, EC 1.2.4.4
   2-Methyl-1-hydroxybutyl-TPP + lipoamide <=> S-(2-Methylbutanoyl)-dihydrolipoamide + Thiamine diphosphate  (cytosol)
   Genes: g.1456.peg.2158 and g.1456.peg.2262

4. Branched-chain alpha-keto acid dehydrogenase, E1 component, beta subunit (EC 1.2.4.4)
   3-methyl-2-oxobutanoate + proton + Thiamine diphosphate => 2-Methyl-1-hydroxypropyl-TPP + Carbon dioxide  (cytosol)
   Genes: g.1456.peg.2158 and g.1456.peg.2262

5. LPAMMPT, EC 1.2.4.4
   2-Methyl-1-hydroxypropyl-TPP + lipoamide <=> S-(2-Methylpropanoyl)-dihydrolipoamide + Thiamine diphosphate  (cytosol)
   Genes: g.1456.peg.2158 and g.1456.peg.2262

6. 2-methylpropanoyl-coa[c]:enzyme N6-(dihydrolipoyl)lysine, EC 2.3.1.168
   dihydrolipoamide + isobutyryl-CoA(4-) <=> S-(2-Methylpropanoyl)-dihydrolipoamide + Coenzyme A  (cytosol)
   Genes: g.1456.peg.2252

7. 3 methyl 2 oxopentanoate decarboxylase, EC 1.2.4.4
   3-methyl-2-oxopentanoate + proton + Thiamine diphosphate => 2-Methyl-1-hydroxybutyl-TPP + Carbon dioxide  (cytosol)
   Genes: g.1456.peg.2262 and g.1456.peg.2158

8. 4-methyl-2-oxopentanoate decarboxylase, EC 1.2.4.4
   4-methyl-2-oxopentanoate + proton + Thiamine diphosphate => 3-Methyl-1-hydroxybutyl-TPP + Carbon dioxide  (cytosol)
   Genes: g.1456.peg.2158 and g.1456.peg.2262

9. LPAMMBT, EC 1.2.4.4
   3-Methyl-1-hydroxybutyl-TPP + lipoamide <=> S-(3-Methylbutanoyl)-dihydrolipoamide + Thiamine diphosphate  (cytosol)
   Genes: g.1456.peg.2262 and g.1456.peg.2158

10. (S)-2-Aceto-2-hydroxybutanoate pyruvate-lyase (carboxylating), EC 2.2.1.6
   2-Oxobutanoate + Hydroxy ethyl Thiamin diphosphate <=> (S)-2-Aceto-2-hydroxybutanoate + Thiamine diphosphate  (cytosol)
   Genes: 435838.3.1439_6.peg

11. (S)-2-Aceto-2-hydroxybutanoate isomerase, EC 1.1.1.86, 5.4.99.3
   (S)-2-Aceto-2-hydroxybutanoate <=> (R)-3-Hydroxy-3-methyl-2-oxopentanoate  (cytosol)
   Genes: g.1456.peg.905 or g.1456.peg.905

12. (R)-2,3-Dihydroxy-3-methylpentanoate:NADP+ oxidoreductase, EC 1.1.1.86
   (R)-2,3-Dihydroxy-3-methylpentanoate + Nicotinamide adenine dinucleotide phosphate <=> (R)-3-Hydroxy-3-methyl-2-oxopentanoate + proton + Nicotinamide adenine dinucleotide phosphate - reduced  (cytosol)
   Genes: g.1456.peg.905 or g.1456.peg.905

13. ketol-acid reductoisomerase (2-Acetolactate), EC 1.1.1.86
   (S)-2-Aceto-2-hydroxybutanoate + proton + Nicotinamide adenine dinucleotide phosphate - reduced <=> (R)-2,3-Dihydroxy-3-methylpentanoate + Nicotinamide adenine dinucleotide phosphate  (cytosol)
   Genes: 435838.3.1440.peg

14. Dihydroxy-acid dehydratase (2,3-dihydroxy-3-methylpentanoate), EC 4.2.1.9
   (R)-2,3-Dihydroxy-3-methylpentanoate => 3-methyl-2-oxopentanoate + Water  (cytosol)
   Genes: 435838.3.1438.peg

15. Isoleucine Transaminase, EC 2.6.1.42
   2-Oxoglutarate + L-isoleucine <=> 3-methyl-2-oxopentanoate + L-glutamate  (cytosol)
   Genes: 435838.3.79_18.peg

16. Leucine Transaminase, EC 2.6.1.42, 2.6.1.6, 2.6.1.67
   2-Oxoglutarate + L-leucine <=> 4-methyl-2-oxopentanoate + L-glutamate  (cytosol)
   Genes: 435838.3.79_18.peg

17. Valine Transaminase, EC 2.6.1.42, 2.6.1.6
   2-Oxoglutarate + L-valine <=> 3-methyl-2-oxobutanoate + L-glutamate  (cytosol)
   Genes: 435838.3.79_18.peg

18. 3-methyl-2-oxobutanoate synthase, EC 2.3.3.13, 4.1.3.12
   3-Carboxy-3-hydroxy-4-methylpentanoate + Coenzyme A + proton <=> 3-methyl-2-oxobutanoate + Acetyl-CoA + Water  (cytosol)
   Genes: 435838.3.1441.peg

19. Valine dehydrogenase (NAD+), EC 1.4.1.23
   Water + Nicotinamide adenine dinucleotide + L-valine <=> 3-methyl-2-oxobutanoate + proton + Nicotinamide adenine dinucleotide - reduced + Ammonium  (cytosol)
   Genes: 435838.3.705.peg

20. pyruvatethiamin diphosphate acetaldehydetransferase, EC 2.2.1.6
   proton + Pyruvate + Thiamine diphosphate => Carbon dioxide + Hydroxy ethyl Thiamin diphosphate  (cytosol)
   Genes: 435838.3.peg.1439 or 435838.3.peg.2153

21. 2-Acetolactate pyruvate-lyase (carboxylating), EC 2.2.1.6
   (S)-2-Acetolactate + Thiamine diphosphate <=> Hydroxy ethyl Thiamin diphosphate + Pyruvate  (cytosol)
   Genes: 435838.3.1439_6.peg

22. Lipoamide synthase, EC 1.2.4.1
   S-Acetyldihydrolipoamide + Thiamine diphosphate => Hydroxy ethyl Thiamin diphosphate + lipoamide  (cytosol)
   Genes: g.1456.peg.1406 and g.1456.peg.1903

23. (S)-2-methylbutanoyl-CoA:oxygen 2,3-oxidoreductase, EC 1.3.8.1
   2 2-methylbutanoyl-CoA(4-) + O2 => 2 2-methylcrotonoyl-CoA(4-) + 2 Water  (cytosol)
   Genes: g.1456.peg.742

24. acyl-CoA dehydrogenase (Isobutiryl-CoA), EC 1.3.8.1
   2 isobutyryl-CoA(4-) + O2 => 2 2-Methylprop-2-enoyl-CoA + 2 Water  (cytosol)
   Genes: g.1456.peg.742

25. dihydroxy-acid dehydratase (2,3-dihydroxy-3-methylbutanoate), EC 4.2.1.9
   (R)-2,3-Dihydroxy-3-methylbutanoate => 3-methyl-2-oxobutanoate + Water  (cytosol)
   Genes: 435838.3.1438.peg

26. 3 hydroxyisobutyrate dehydrogenase, EC 1.1.1.31
   3-hydroxy-2-methylpropanoate + Nicotinamide adenine dinucleotide => 2-methyl-3-oxopropanoate + proton + Nicotinamide adenine dinucleotide - reduced  (cytosol)
   Genes: g.1456.peg.1884 or g.1456.peg.1089

27. (2R,3S)-3-methylmalate:NAD+ oxidoreductase
   D-erythro-3-Methylmalate + Nicotinamide adenine dinucleotide => 2-Oxobutanoate + Carbon dioxide + Nicotinamide adenine dinucleotide - reduced  (cytosol)
   Genes: 435838.3.1442.peg

28. 3-isopropylmalate dehydrogenase (EC 1.1.1.85)
   3-Carboxy-2-hydroxy-4-methylpentanoate + Nicotinamide adenine dinucleotide <=> 3-Carboxy-4-methyl-2-oxopentanoate + proton + Nicotinamide adenine dinucleotide - reduced  (cytosol)
   Genes: 435838.3.1442.peg

29. 2-Oxo-4-methyl-3-carboxypentanoate decarboxylation, EC 1.1.1.85
   3-Carboxy-4-methyl-2-oxopentanoate + proton => 4-methyl-2-oxopentanoate + Carbon dioxide  (cytosol)

30. 3-isopropylmalate dehydratase, EC 4.2.1.33
   3-Carboxy-2-hydroxy-4-methylpentanoate <=> 2-Isopropylmaleate + Water  (cytosol)
   Genes: 435838.3.1443_15.peg or 435838.3.1444_16.peg

31. 2-isopropylmalate hydratase, EC 4.2.1.33
   2-Isopropylmaleate + Water <=> 3-Carboxy-3-hydroxy-4-methylpentanoate  (cytosol)
   Genes: 435838.3.1443_15.peg or 435838.3.1444_16.peg

32. ketol-acid reductoisomerase (2,3-dihydroxy-3-methylbutanoate), EC 1.1.1.86
   (R)-2,3-Dihydroxy-3-methylbutanoate + Nicotinamide adenine dinucleotide phosphate <=> (S)-2-Acetolactate + proton + Nicotinamide adenine dinucleotide phosphate - reduced  (cytosol)
   Genes: 435838.3.1440.peg

33. (S)-2-Acetolactate isomerase, EC 5.4.99.3, 1.1.1.86
   (S)-2-Acetolactate <=> 2-Oxo-3-hydroxyisovalerate  (cytosol)
   Genes: 435838.3.1440.peg

34. ketol-acid reductoisomerase (2,3-dihydroxy-3-methylbutanoate), EC 1.1.1.86
   (R)-2,3-Dihydroxy-3-methylbutanoate + Nicotinamide adenine dinucleotide phosphate <=> 2-Oxo-3-hydroxyisovalerate + proton + Nicotinamide adenine dinucleotide phosphate - reduced  (cytosol)
   Genes: 435838.3.1440.peg

35. L-leucine:NAD+ oxidoreductase(deaminating) irreversible
   Water + L-leucine + Nicotinamide adenine dinucleotide => 4-methyl-2-oxopentanoate + proton + Nicotinamide adenine dinucleotide - reduced + Ammonium  (cytosol)
   Genes: 435838.3.705.peg

36. ile-L[c]:nad[c]+ oxidoreductase(deaminating) irreversible
   Water + L-isoleucine + Nicotinamide adenine dinucleotide => 3-methyl-2-oxopentanoate + proton + Nicotinamide adenine dinucleotide - reduced + Ammonium  (cytosol)
   Genes: 435838.3.705.peg

37. 2-Methylacetyl-CoA thiolase, EC 2.3.1.16
   2-methylacetoacetyl-CoA(4-) + Coenzyme A => Acetyl-CoA + Propanoyl-CoA  (cytosol)
   Genes: g.1456.peg.2088 or g.1456.peg.809

38. 3-oxoacid CoA-transferase (Succinyl-CoA: acetoacetate), EC 2.8.3.5
   Acetoacetate + Succinyl-CoA => Acetoacetyl-CoA + Succinate  (cytosol)
   Genes: g.1456.peg.77 or g.1456.peg.698